Anaplerotic Reactions in Escherichia coli (genome 562.50520)
Subsystem of BiGGr 562_50520, a genome-scale metabolic model of Escherichia coli (genome 562.50520). It holds 8 reactions and 11 genes.
The model file names no subsystems; reactions are grouped by the subsystem or pathway that their identifiers have in BiGG, VMH, KEGG or MetaCyc, so a group may be only a fragment of its pathway.

reaction | equation | compartment | EC | gene rule | PMID
Isocitrate lyase | isocitrate(3-) → glyoxylate + succinate(2-) | cytosol | 4.1.3.1 | IGLLOCOK_03737 | -
malate synthase | acetyl-CoA(4-) + glyoxylate + H2O → coenzyme A(4-) + hydron + (S)-malate(2-) | cytosol | 2.3.3.9 | IGLLOCOK_03736 or IGLLOCOK_02661 | -
malic enzyme (NAD) | (S)-malate(2-) + NAD(1-) → CO2 + NADH(2-) + pyruvate | cytosol | 1.1.1.38, 1.1.1.39 | IGLLOCOK_01007 | -
malic enzyme (NADP) | (S)-malate(2-) + NADP(3-) → CO2 + NADPH(4-) + pyruvate | cytosol | 1.1.1.40 | IGLLOCOK_02081 | -
inorganic triphosphatase | H2O + triphosphate(4-) → hydron + phosphate + diphosphate(3-) | cytosol | 3.6.1.25 | IGLLOCOK_02122 or IGLLOCOK_02344 or IGLLOCOK_02747 | -
inorganic diphosphatase | H2O + diphosphate(3-) → hydron + 2 phosphate | cytosol | - | IGLLOCOK_02344 or IGLLOCOK_02122 or IGLLOCOK_03958 | -
phosphoenolpyruvate carboxykinase | ATP(4-) + oxaloacetate(2-) → ADP(3-) + CO2 + phosphonatoenolpyruvate | cytosol | 4.1.1.49 | IGLLOCOK_03063 | -
phosphoenolpyruvate carboxylase | CO2 + H2O + phosphonatoenolpyruvate → hydron + oxaloacetate(2-) + phosphate | cytosol | 4.1.1.31 | IGLLOCOK_03678 | -